A KEGG organism pathway
Organism: Acinetobacter baumannii ZW85-1 (Prokaryotes > Bacteria > other Gammaproteobacteria > Acinetobacter)
Projected from a reference pathway through KEGG orthologs, so not all of it need apply to this organism.

Reactions:
4-Chlorocatechol => 3-Chloro-cis,cis-muconate. 4-Chlorocatechol + Oxygen <=> 3-Chloro-cis,cis-muconate (R04258, EC 1.13.11.1). Catalysed by catechol 1,2-dioxygenase: P795_7675.
3-Chloro-cis,cis-muconate => Protoanemonin. 3-Chloro-cis,cis-muconate <=> Protoanemonin + Hydrochloric acid + CO2 (R05390, EC 5.5.1.1). Catalysed by muconate cycloisomerase: P795_7685.
Tetrachlorocatechol => Tetrachloro-cis,cis-muconate. Tetrachlorocatechol + Oxygen <=> Tetrachloro-cis,cis-muconate (R09134, EC 1.13.11.1). Catalysed by catechol 1,2-dioxygenase: P795_7675.

Name of this pathway: Chlorocyclohexane and chlorobenzene degradation - Acinetobacter baumannii ZW85-1
KEGG pathway abaz00361
Class: Metabolism > Xenobiotics biodegradation and metabolism
